AGORA2 Enterococcus faecalis B4267: CoA synthesis
Organism: Enterococcus faecalis B4267
11 reactions and 12 genes.

reaction | equation | compartment | EC | gene rule | PMID
ACPS1: acyl-carrier protein synthase | apoprotein + Coenzyme A → acyl carrier protein + proton + adenosine 3,5-bismonophosphate(4-) | cytosol | 2.7.8.7 | SQE_RS07570 | -
MOHMT: 3-methyl-2-oxobutanoate hydroxymethyltransferase | 3-methyl-2-oxobutanoate + Water + 5,10-Methylenetetrahydrofolate → 2-Dehydropantoate + 5,6,7,8-Tetrahydrofolate | cytosol | 2.1.2.11 | 1157404.3.1875.peg | -
DPR: 2-dehydropantoate 2-reductase | 2-Dehydropantoate + proton + Nicotinamide adenine dinucleotide phosphate - reduced → Nicotinamide adenine dinucleotide phosphate + (R)-Pantoate | cytosol | 1.1.1.169 | 1157404.3.1680.peg or 1157404.3.2372.peg or 1157404.3.581.peg | -
PANTS: pantothenate synthase | beta-alanine + ATP + (R)-Pantoate → AMP + proton + (R)-Pantothenate + Diphosphate | cytosol | 6.3.2.1 | 1157404.3.1874.peg | -
PNTK: Pantothenate Kinase | ATP + (R)-Pantothenate → D-4-Phosphopantothenate + ADP + proton | cytosol | 2.7.1.33 | 1157404.3.166_7.peg | -
PPNCL3: Phosphopantothenate-Cysteine Ligase | D-4-Phosphopantothenate + ATP + L-cysteine → N-((R)-4-Phosphopantothenoyl)-L-cysteine + AMP + proton + Diphosphate | cytosol | 6.3.2.-, 6.3.2.5 | SQE_RS15855 | -
PPCDC: Phosphopantothenoylcysteine Decarboxylase | N-((R)-4-Phosphopantothenoyl)-L-cysteine + proton → Carbon dioxide + Pantetheine 4-phosphate | cytosol | 4.1.1.36 | 1157404.3.2535.peg | -
PTPAT: Phosphopantetheine Adenylyltransferase (Ec 2.7.7.3) | ATP + proton + Pantetheine 4-phosphate → Dephospho-CoA + Diphosphate | cytosol | - | 1157404.3.2378_15.peg | -
DPCOAK: Dephospho Coenzyme A Kinase | ATP + Dephospho-CoA → ADP + Coenzyme A + proton | cytosol | 2.7.1.24 | 1157404.3.938_12.peg | -
r0578: ATP:Pantothenate 4-Phosphotransferase | ATP + pantetheine ⇌ ADP + proton + Pantetheine 4-phosphate | cytosol | 2.7.1.33 | 1157404.3.166_7.peg | -
r0671: (R)-4-Phosphopantothenate:L-Cysteine Ligase Ec:6.3.2.5 | D-4-Phosphopantothenate + CTP + L-cysteine → N-((R)-4-Phosphopantothenoyl)-L-cysteine + CMP + proton + Diphosphate | cytosol | 6.3.2.5 | 1157404.3.2534.peg | -

Genes: SQE_RS07570, 1157404.3.938_12.peg, 1157404.3.1680.peg, 1157404.3.2372.peg, 1157404.3.581.peg, 1157404.3.1875.peg, 1157404.3.1874.peg, 1157404.3.166_7.peg, 1157404.3.2535.peg, SQE_RS15855, 1157404.3.2378_15.peg, 1157404.3.2534.peg